# Vancomycin resistance - Klebsiella michiganensis M1
KEGG pathway kom01502
Organism: Klebsiella michiganensis M1 (Prokaryotes > Bacteria > Enterobacteria > Klebsiella)
Genes are placed on KEGG's reference pathway by orthology. The organism may not use every step.
Class: Human Diseases > Drug resistance: antimicrobial

Vancomycin (VCM) is a glycopeptide antibiotic agent that inhibits the synthesis of peptidolgycan in the production of bacterial cell walls. It is active in most Gram-positive bacteria and acts by binding to the D-Ala-D-Ala C-terminus of pentapeptide, thus blocking the addition of subunits to the peptidoglycan backbone. The resistance to VCM was first described among enterococci in the late 1980s in Europe. Subsequently, vancomycin-resistant enteococci (VRE) have been observed in many countries. The genes encoding resistance are carried on plasmids that can tranfer themselves from cell to cell and on tranponsons that can jump from plamids to the chromosome. Up to now, at least six resistance operon types are characterized, namely VanA, VanB, VanC, VanD, VanE and VanG. The VanA and VanB operons are detected on plasmids or in the chromosome, whereas the rest are found in the chromosome. In addition, Streptomyces, which is non-pathogenic, non-glycopeptide-producing actinomycete, also shows high-level resistance to VCM. In Streptomyces, novel genes (vanK and vanJ) are characterized with no counterparts found in the resistance clusters of pathogenic bacteria. The expression of vancomycin resistance pathway is induced by the VanS-VanR two component system, and D-Ala-D-Lac or D-Ala-D-Ser dipsipeptides are formed in place of D-Ala-D-Ala dipeptide. Thus, VCM cannot bind to pentadepsipeptide[D-Lac] or pentadepsipeptide[D-Ser]. The D-Ala-D-Lac variation shows high levels of resistance to VCM, especially in VanA type, wheras the D-Ala-D-Ser variation shows low levels of resistance. The modified pepidoglycan can interact with cross-linking enzymes (PBPs), thus cell wall is successfully formed.

Genes:
* HR38_11105: D-alanine--D-alanine ligase [K01921; EC 6.3.2.4]
* ddl (HR38_09665): D-alanine--D-alanine ligase [K01921; EC 6.3.2.4]
* HR38_21790: alanine racemase [K01775; EC 5.1.1.1]
* alr (HR38_06985): alanine racemase [K01775; EC 5.1.1.1]
* murF (HR38_09635): UDP-N-acetylmuramoyl-tripeptide--D-alanyl-D-alanine ligase [K01929; EC 6.3.2.10]
* mraY (HR38_09640): phospho-N-acetylmuramoyl-pentapeptide-transferase [K01000; EC 2.7.8.13]
* murG (HR38_09655): UDP-diphospho-muramoylpentapeptide beta-N-acetylglucosaminyltransferase [K02563; EC 2.4.1.227]
